# Glyoxylate and dicarboxylate metabolism - Synechocystis sp. PCC 7338
KEGG pathway synh00630
Organism: Synechocystis sp. PCC 7338 (Prokaryotes > Bacteria > Cyanobacteriota > Synechocystis)
The steps and any description are KEGG's general ones. This genome's genes are matched to them by orthology.
Only part of this genome's gene assignments is listed here.
Class: Metabolism > Carbohydrate metabolism

[Reactions]
* 2-Phosphoglycolate => Glycolate. 2-Phosphoglycolate + H2O <=> Glycolate + Orthophosphate (R01334, EC 3.1.3.18). Catalysed by phosphoglycolate phosphatase: HTZ78_00880, HTZ78_11355, HTZ78_13440.
* Glycolate + Oxygen <=> Glyoxylate + Hydrogen peroxide (R00475, EC 1.1.3.15). Catalysed by glycolate dehydrogenase FAD-linked subunit: glcD (HTZ78_07130); glycolate dehydrogenase iron-sulfur subunit: HTZ78_11020.
* Glycine => Ammonia. Glycine + Tetrahydrofolate + NAD+ <=> 5,10-Methylenetetrahydrofolate + Ammonia + CO2 + NADH + H+ (R01221, EC 1.4.1.27). Catalysed by glycine cleavage system P protein (glycine dehydrogenase): gcvP (HTZ78_09175); dihydrolipoyl dehydrogenase: lpdA (HTZ78_01265); glycine cleavage system T protein (aminomethyltransferase): gcvT (HTZ78_15370); glycine cleavage system H protein: gcvH (HTZ78_15085).
* Citrate <=> cis-Aconitate. Citrate <=> cis-Aconitate + H2O (R01325, EC 4.2.1.3). Catalysed by aconitate hydratase 2 / 2-methylisocitrate dehydratase: acnB (HTZ78_07870).
* cis-Aconitate <=> Isocitrate. Isocitrate <=> cis-Aconitate + H2O (R01900, EC 4.2.1.3). Catalysed by aconitate hydratase 2 / 2-methylisocitrate dehydratase: acnB.
* (S)-Malate <=> Oxaloacetate. (S)-Malate + NAD+ <=> Oxaloacetate + NADH + H+ (R00342, EC 1.1.1.37). Catalysed by malate dehydrogenase: mdh (HTZ78_02695).
* Glycolate => Glyoxylate. Glycolate + Acceptor <=> Glyoxylate + Reduced acceptor (R00476, EC 1.1.99.14). Catalysed by glycolate dehydrogenase FAD-linked subunit: glcD; glycolate dehydrogenase iron-sulfur subunit: HTZ78_11020.
* L-Glutamine + 2-Oxoglutarate => L-Glutamate. 2 L-Glutamate + 2 Oxidized ferredoxin <=> L-Glutamine + 2-Oxoglutarate + 2 Reduced ferredoxin + 2 H+ (R00021, EC 1.4.7.1). Catalysed by glutamate synthase (ferredoxin): gltB (HTZ78_09675), gltB (HTZ78_16875).
* Acetate => Acetyl-CoA. ATP + Acetate + CoA <=> AMP + Diphosphate + Acetyl-CoA (R00235, EC 6.2.1.1). Catalysed by acetyl-CoA synthetase: acs (HTZ78_06650).
* N-Formylderivatives => Formate. 10-Formyltetrahydrofolate + H2O <=> Formate + Tetrahydrofolate (R00944, EC 3.5.1.10). Catalysed by formyltetrahydrofolate deformylase: purU (HTZ78_08245).

[Modules complete in this genome]
* Glycine cleavage system (M00621)
